reconA (resendislab/Modeling_Heterogeneity_Cancer_Metabolism_MICOM): Eicosanoid metabolism
Organism: Homo sapiens
3 reactions and 2 genes.

1. cytochrome p450 leukotriene B4
   1.5 dioxygen + NADPH(4-) + 20-hydroxy-leukotriene B4(1-) => 2 water + NADP(3-) + 20-hydroxy-20-oxoleukotriene B4(2-)  (endoplasmic reticulum)
   Evidence: PMID 11160764, 2172735, 3001504
   Note: further oxidation of omega hydroxy LTB4 (leukotriene B4) stoichiometry inferrered - explicity primary literature refs not found NJ

2. RE3012, EC 1.2.1.3
   water + NAD(1-) + 20-oxoleukotriene B4 <=> 2 proton + NADH(2-) + 20-hydroxy-20-oxoleukotriene B4(2-)  (endoplasmic reticulum)
   Genes: ALDH3A2 [HGNC:403] or ALDH3A1 [HGNC:405]
   Evidence: PMID 11368003, 9799565, 9862787

3. RE3011, EC 1.1.1.1
   NAD(1-) + 20-hydroxy-leukotriene B4(1-) <=> proton + NADH(2-) + 20-oxoleukotriene B4  (endoplasmic reticulum)
   Evidence: PMID 11368003, 9799565, 9862787